One subsystem of iGC535_Methane (abzuniga22/gem3), a genome-scale metabolic model of Nitrosomonas europaea: 142 reactions and 43 genes.

reaction | equation | compartment | EC | gene rule | PMID
1,4-alpha-D-glucan transport via ABC system (periplasm) | ATP [cytosol] + H2O [cytosol] + 1,4-alpha-D-glucan [periplasm] => ADP [cytosol] + H+ [cytosol] + Phosphate [cytosol] + 1,4-alpha-D-glucan [cytosol] | several | - | ALW85_RS03045 and ALW85_RS05375 | -
2-Acyl-sn-glycero-3-phosphatidate (n-C12:0) transporter via facilitated diffusion (periplasm) | 2-dodecanoyl-sn-glycerol 3-phosphate [periplasm] => 2-dodecanoyl-sn-glycerol 3-phosphate [cytosol] | several | - | ALW85_RS03155 | -
2-Acyl-sn-glycero-3-phosphatidate (n-C14:0) transporter via facilitated diffusion (periplasm) | 2-tetradecanoyl-sn-glycerol 3-phosphate [periplasm] => 2-tetradecanoyl-sn-glycerol 3-phosphate [cytosol] | several | - | ALW85_RS03155 | -
2-Acyl-sn-glycero-3-phosphatidate (n-C14:1) transporter via facilitated diffusion (periplasm) | 2-tetradec-7-enoyl-sn-glycerol 3-phosphate [periplasm] => 2-tetradec-7-enoyl-sn-glycerol 3-phosphate [cytosol] | several | - | ALW85_RS03155 | -
2-Acyl-sn-glycero-3-phosphatidate (n-C16:0) transporter via facilitated diffusion (periplasm) | 2-hexadecanoyl-sn-glycerol 3-phosphate [periplasm] => 2-hexadecanoyl-sn-glycerol 3-phosphate [cytosol] | several | - | ALW85_RS03155 | -
2-Acyl-sn-glycero-3-phosphatidate (n-C16:1) transporter via facilitated diffusion (periplasm) | 2-hexadec-9-enoyl-sn-glycerol 3-phosphate [periplasm] => 2-hexadec-9-enoyl-sn-glycerol 3-phosphate [cytosol] | several | - | ALW85_RS03155 | -
2-Acyl-sn-glycero-3-phosphatidate (n-C18:0) transporter via facilitated diffusion (periplasm) | 2-octadecanoyl-sn-glycerol 3-phosphate [periplasm] => 2-octadecanoyl-sn-glycerol 3-phosphate [cytosol] | several | - | ALW85_RS03155 | -
2-Acyl-sn-glycero-3-phosphatidate (n-C18:1) transporter via facilitated diffusion (periplasm) | 2-octadec-11-enoyl-sn-glycerol 3-phosphate [periplasm] => 2-octadec-11-enoyl-sn-glycerol 3-phosphate [cytosol] | several | - | ALW85_RS03155 | -
2-Acyl-sn-glycero-3-phosphoethanolamine (n-C12:0) transporter via facilitated diffusion (periplasm) | 2-Acyl-sn-glycero-3-phosphoethanolamine (n-C12:0) [periplasm] => 2-Acyl-sn-glycero-3-phosphoethanolamine (n-C12:0) [cytosol] | several | - | ALW85_RS03155 | -
2-Acyl-sn-glycero-3-phosphoethanolamine (n-C14:0) transporter via facilitated diffusion (periplasm) | 2-Acyl-sn-glycero-3-phosphoethanolamine (n-C14:0) [periplasm] => 2-Acyl-sn-glycero-3-phosphoethanolamine (n-C14:0) [cytosol] | several | - | ALW85_RS03155 | -
2-Acyl-sn-glycero-3-phosphoethanolamine (n-C14:1) transporter via facilitated diffusion (periplasm) | 2-Acyl-sn-glycero-3-phosphoethanolamine (n-C14:1) [periplasm] => 2-Acyl-sn-glycero-3-phosphoethanolamine (n-C14:1) [cytosol] | several | - | ALW85_RS03155 | -
2-Acyl-sn-glycero-3-phosphoethanolamine (n-C16:0) transporter via facilitated diffusion (periplasm) | 2-Acyl-sn-glycero-3-phosphoethanolamine (n-C16:0) [periplasm] => 2-Acyl-sn-glycero-3-phosphoethanolamine (n-C16:0) [cytosol] | several | - | ALW85_RS03155 | -
2-Acyl-sn-glycero-3-phosphoethanolamine (n-C16:1) transporter via facilitated diffusion (periplasm) | 2-Acyl-sn-glycero-3-phosphoethanolamine (n-C16:1) [periplasm] => 2-Acyl-sn-glycero-3-phosphoethanolamine (n-C16:1) [cytosol] | several | - | ALW85_RS03155 | -
2-Acyl-sn-glycero-3-phosphoethanolamine (n-C18:0) transporter via facilitated diffusion (periplasm) | 2-Acyl-sn-glycero-3-phosphoethanolamine (n-C18:0) [periplasm] => 2-Acyl-sn-glycero-3-phosphoethanolamine (n-C18:0) [cytosol] | several | - | ALW85_RS03155 | -
2-Acyl-sn-glycero-3-phosphoethanolamine (n-C18:1) transporter via facilitated diffusion (periplasm) | 2-Acyl-sn-glycero-3-phosphoethanolamine (n-C18:1) [periplasm] => 2-Acyl-sn-glycero-3-phosphoethanolamine (n-C18:1) [cytosol] | several | - | ALW85_RS03155 | -
2-Acyl-sn-glycero-3-phosphoglycerol (n-C12:0) transporter via facilitated diffusion (periplasm) | 2-Acyl-sn-glycero-3-phosphoglycerol (n-C12:0) [periplasm] => 2-Acyl-sn-glycero-3-phosphoglycerol (n-C12:0) [cytosol] | several | - | ALW85_RS03155 | -
2-Acyl-sn-glycero-3-phosphoglycerol (n-C14:0) transporter via facilitated diffusion (periplasm) | 2-Acyl-sn-glycero-3-phosphoglycerol (n-C14:0) [periplasm] => 2-Acyl-sn-glycero-3-phosphoglycerol (n-C14:0) [cytosol] | several | - | ALW85_RS03155 | -
2-Acyl-sn-glycero-3-phosphoglycerol (n-C14:1) transporter via facilitated diffusion (periplasm) | 2-Acyl-sn-glycero-3-phosphoglycerol (n-C14:1) [periplasm] => 2-Acyl-sn-glycero-3-phosphoglycerol (n-C14:1) [cytosol] | several | - | ALW85_RS03155 | -
2-Acyl-sn-glycero-3-phosphoglycerol (n-C16:0) transporter via facilitated diffusion (periplasm) | 2-Acyl-sn-glycero-3-phosphoglycerol (n-C16:0) [periplasm] => 2-Acyl-sn-glycero-3-phosphoglycerol (n-C16:0) [cytosol] | several | - | ALW85_RS03155 | -
2-Acyl-sn-glycero-3-phosphoglycerol (n-C16:1) transporter via facilitated diffusion (periplasm) | 2-Acyl-sn-glycero-3-phosphoglycerol (n-C16:1) [periplasm] => 2-Acyl-sn-glycero-3-phosphoglycerol (n-C16:1) [cytosol] | several | - | ALW85_RS03155 | -
2-Acyl-sn-glycero-3-phosphoglycerol (n-C18:0) transporter via facilitated diffusion (periplasm) | 2-Acyl-sn-glycero-3-phosphoglycerol (n-C18:0) [periplasm] => 2-Acyl-sn-glycero-3-phosphoglycerol (n-C18:0) [cytosol] | several | - | ALW85_RS03155 | -
2-Acyl-sn-glycero-3-phosphoglycerol (n-C18:1) transporter via facilitated diffusion (periplasm) | 2-Acyl-sn-glycero-3-phosphoglycerol (n-C18:1) [periplasm] => 2-Acyl-sn-glycero-3-phosphoglycerol (n-C18:1) [cytosol] | several | - | ALW85_RS03155 | -
D-alanyl-D-alanine (DalaDala) transport via ABC system (periplasm) | ATP [cytosol] + H2O [cytosol] + D-Alanyl-D-alanine [periplasm] => ADP [cytosol] + D-Alanyl-D-alanine [cytosol] + H+ [cytosol] + Phosphate [cytosol] | several | - | (ALW85_RS05975 and ALW85_RS12930) or (ALW85_RS12935) | -
L-arginine transport via ABC system (periplasm) | ATP [cytosol] + H2O [cytosol] + L-Arginine [periplasm] => ADP [cytosol] + L-Arginine [cytosol] + H+ [cytosol] + Phosphate [cytosol] | several | 3.6.3.21 | ALW85_RS11725 | -
Butanesulfonate transport via ABC system (periplasm) | ATP [cytosol] + H2O [cytosol] + Butanesulfonate [periplasm] => ADP [cytosol] + H+ [cytosol] + Phosphate [cytosol] + Butanesulfonate [cytosol] | several | - | ALW85_RS07605 and ALW85_RS06210 | -
L-Cysteinylglycine (Cys-Gly) transport via ABC system (periplasm) | ATP [cytosol] + H2O [cytosol] + Cys Gly [periplasm] => ADP [cytosol] + H+ [cytosol] + Phosphate [cytosol] + Cys Gly [cytosol] | several | - | ALW85_RS05975 and ALW85_RS12935 | -
Choline transport via ABC system (periplasm) | ATP [cytosol] + H2O [cytosol] + Choline [periplasm] => ADP [cytosol] + H+ [cytosol] + Phosphate [cytosol] + Choline [cytosol] | several | - | (ALW85_RS03035) or (ALW85_RS05095) | -
D-carnitine transport via ABC system (periplasm) | ATP [cytosol] + H2O [cytosol] + D-Carnitine [periplasm] => ADP [cytosol] + H+ [cytosol] + Phosphate [cytosol] + D-Carnitine [cytosol] | several | - | ALW85_RS09740 | -
D-carnitine outward transport (H+ antiport) | H+ [periplasm] + D-Carnitine [periplasm] <=> H+ [cytosol] + D-Carnitine [cytosol] | several | - | ALW85_RS00550 | -
L-carnitine transport via ABC system (periplasm) | ATP [cytosol] + H2O [cytosol] + L-Carnitine [periplasm] => ADP [cytosol] + H+ [cytosol] + Phosphate [cytosol] + L-Carnitine [cytosol] | several | - | ALW85_RS09740 | -
L-carnitine outward transport (H+ antiport) | H+ [periplasm] + L-Carnitine [periplasm] <=> H+ [cytosol] + L-Carnitine [cytosol] | several | - | ALW85_RS00550 | -
Crotonobetaine transport via ABC system (periplasm) | ATP [cytosol] + H2O [cytosol] + Crotonobetaine [periplasm] => ADP [cytosol] + H+ [cytosol] + Phosphate [cytosol] + Crotonobetaine [cytosol] | several | - | ALW85_RS09740 | -
Cronobetaine outward transport (H+ antiport) | H+ [periplasm] + Crotonobetaine [periplasm] <=> H+ [cytosol] + Crotonobetaine [cytosol] | several | - | ALW85_RS00550 | -
Ethanesulfonate transport via ABC system (periplasm) | ATP [cytosol] + H2O [cytosol] + Ethanesulfonate [periplasm] => ADP [cytosol] + H+ [cytosol] + Phosphate [cytosol] + Ethanesulfonate [cytosol] | several | - | ALW85_RS06210 and ALW85_RS07605 | -
Sn-glycerol-3-phosphocholine transport via ABC system (periplasm) | ATP [cytosol] + H2O [cytosol] + Sn-Glycero-3-phosphocholine [periplasm] => ADP [cytosol] + H+ [cytosol] + Phosphate [cytosol] + Sn-Glycero-3-phosphocholine [cytosol] | several | - | ALW85_RS09740 | -
Sn-glycerol-3-phosphoethanolamine transport via ABC system (periplasm) | ATP [cytosol] + H2O [cytosol] + Sn-Glycero-3-phosphoethanolamine [periplasm] => ADP [cytosol] + H+ [cytosol] + Phosphate [cytosol] + Sn-Glycero-3-phosphoethanolamine [cytosol] | several | - | ALW85_RS09740 | -
Sn-glycerol-3-phosphoglycerol transport via ABC system (periplasm) | ATP [cytosol] + H2O [cytosol] + Glycerophosphoglycerol [periplasm] => ADP [cytosol] + H+ [cytosol] + Phosphate [cytosol] + Glycerophosphoglycerol [cytosol] | several | - | ALW85_RS09740 | -
Sn-glycerol-3-phosphoethanolamine transport via ABC system (periplasm) | ATP [cytosol] + H2O [cytosol] + Sn-Glycero-3-phospho-1-inositol [periplasm] => ADP [cytosol] + H+ [cytosol] + Phosphate [cytosol] + Sn-Glycero-3-phospho-1-inositol [cytosol] | several | - | ALW85_RS09740 | -
Sn-glycerol-3-phosphoserine transport via ABC system (periplasm) | ATP [cytosol] + H2O [cytosol] + Glycerophosphoserine [periplasm] => ADP [cytosol] + H+ [cytosol] + Phosphate [cytosol] + Glycerophosphoserine [cytosol] | several | - | ALW85_RS09740 | -
L-glutamine transport via ABC system (periplasm) | ATP [cytosol] + H2O [cytosol] + L-Glutamine [periplasm] => ADP [cytosol] + L-Glutamine [cytosol] + H+ [cytosol] + Phosphate [cytosol] | several | 3.6.3.21 | ALW85_RS11725 | -
Glycine betaine transport via ABC system (periplasm) | ATP [cytosol] + H2O [cytosol] + Glycine betaine [periplasm] => ADP [cytosol] + Glycine betaine [cytosol] + H+ [cytosol] + Phosphate [cytosol] | several | - | ALW85_RS03035 | -
Sn-Glycerol 2-phosphate transport via ABC system (periplasm) | ATP [cytosol] + H2O [cytosol] + Glycerol 2-phosphate [periplasm] => ADP [cytosol] + H+ [cytosol] + Phosphate [cytosol] + Glycerol 2-phosphate [cytosol] | several | - | ALW85_RS09740 | -
Sn-Glycerol 3-phosphate transport via ABC system (periplasm) | ATP [cytosol] + H2O [cytosol] + Glycerol 3-phosphate [periplasm] => ADP [cytosol] + Glycerol 3-phosphate [cytosol] + H+ [cytosol] + Phosphate [cytosol] | several | 3.6.3.20 | ALW85_RS09740 | -
Indole transport via proton symport, irreversible (periplasm) | H+ [cytosol] + Indole [cytosol] => H+ [periplasm] + Indole [periplasm] | several | - | ALW85_RS05780 and ALW85_RS05775 | -
Isethionate transport via ABC system (periplasm) | ATP [cytosol] + H2O [cytosol] + Isethionic acid [periplasm] => ADP [cytosol] + H+ [cytosol] + Phosphate [cytosol] + Isethionic acid [cytosol] | several | - | ALW85_RS07605 and ALW85_RS06210 | -
KDO(2)-lipid IV A transport via ABC system (periplasm) | ATP [cytosol] + H2O [cytosol] + KDO(2)-lipid IV(A) [cytosol] => ADP [cytosol] + H+ [cytosol] + Phosphate [cytosol] + KDO(2)-lipid IV(A) [periplasm] | several | - | ALW85_RS12795 | -
Maltohexaose transport via ABC system (periplasm) | ATP [cytosol] + H2O [cytosol] + Maltohexaose [periplasm] => ADP [cytosol] + H+ [cytosol] + Maltohexaose [cytosol] + Phosphate [cytosol] | several | - | ALW85_RS03045 and ALW85_RS05375 | -
Maltopentaose transport via ABC system (periplasm) | ATP [cytosol] + H2O [cytosol] + Maltopentaose [periplasm] => ADP [cytosol] + H+ [cytosol] + Phosphate [cytosol] + Maltopentaose [cytosol] | several | - | ALW85_RS05375 and ALW85_RS03045 | -
Maltotriose transport via ABC system (periplasm) | ATP [cytosol] + H2O [cytosol] + Maltotriose [periplasm] => ADP [cytosol] + H+ [cytosol] + Maltotriose [cytosol] + Phosphate [cytosol] | several | 3.6.3 | ALW85_RS03045 and ALW85_RS05375 | -
Maltotetraose transport via ABC system (periplasm) | ATP [cytosol] + H2O [cytosol] + Maltotetraose [periplasm] => ADP [cytosol] + H+ [cytosol] + Phosphate [cytosol] + Maltotetraose [cytosol] | several | 3.6.3 | ALW85_RS05375 and ALW85_RS03045 | -
Maltose transport via ABC system (periplasm) | ATP [cytosol] + H2O [cytosol] + Maltose [periplasm] => ADP [cytosol] + H+ [cytosol] + Maltose [cytosol] + Phosphate [cytosol] | several | 3.6.3.19 | ALW85_RS05375 and ALW85_RS03045 | -
D-methionine transport via ABC system (periplasm) | ATP [cytosol] + H2O [cytosol] + D-Methionine [periplasm] => ADP [cytosol] + H+ [cytosol] + Phosphate [cytosol] + D-Methionine [cytosol] | several | - | ALW85_RS04330 | -
L-methionine transport via ABC system (periplasm) | ATP [cytosol] + H2O [cytosol] + L-Methionine [periplasm] => ADP [cytosol] + H+ [cytosol] + L-Methionine [cytosol] + Phosphate [cytosol] | several | - | ALW85_RS04330 | -
Methanesulfonate transport via ABC system (periplasm) | ATP [cytosol] + H2O [cytosol] + Methanesulfonate [periplasm] => ADP [cytosol] + H+ [cytosol] + Phosphate [cytosol] + Methanesulfonate [cytosol] | several | - | ALW85_RS06210 and ALW85_RS07605 | -
Phosphatidate transport via ABC system (n-C12:0, periplasm) | ATP [cytosol] + H2O [cytosol] + 1,2-didodecanoyl-sn-glycerol 3-phosphate [cytosol] => ADP [cytosol] + H+ [cytosol] + Phosphate [cytosol] + 1,2-didodecanoyl-sn-glycerol 3-phosphate [periplasm] | several | - | ALW85_RS12795 | -
Phosphatidate transport via ABC system (n-C14:0, periplasm) | ATP [cytosol] + H2O [cytosol] + 1,2-ditetradecanoyl-sn-glycerol 3-phosphate [cytosol] => ADP [cytosol] + H+ [cytosol] + Phosphate [cytosol] + 1,2-ditetradecanoyl-sn-glycerol 3-phosphate [periplasm] | several | - | ALW85_RS12795 | -
Phosphatidate transport via ABC system (n-C14:1, periplasm) | ATP [cytosol] + H2O [cytosol] + 1,2-ditetradec-7-enoyl-sn-glycerol 3-phosphate [cytosol] => ADP [cytosol] + H+ [cytosol] + Phosphate [cytosol] + 1,2-ditetradec-7-enoyl-sn-glycerol 3-phosphate [periplasm] | several | - | ALW85_RS12795 | -
Phosphatidate transport via ABC system (n-C16:0, periplasm) | ATP [cytosol] + H2O [cytosol] + 1,2-dihexadecanoyl-sn-glycerol 3-phosphate [cytosol] => ADP [cytosol] + H+ [cytosol] + Phosphate [cytosol] + 1,2-dihexadecanoyl-sn-glycerol 3-phosphate [periplasm] | several | - | ALW85_RS12795 | -
Phosphatidate transport via ABC system (n-C16:1, periplasm) | ATP [cytosol] + H2O [cytosol] + 1,2-dihexadec-9-enoyl-sn-glycerol 3-phosphate [cytosol] => ADP [cytosol] + H+ [cytosol] + Phosphate [cytosol] + 1,2-dihexadec-9-enoyl-sn-glycerol 3-phosphate [periplasm] | several | - | ALW85_RS12795 | -
Phosphatidate transport via ABC system (n-C18:0, periplasm) | ATP [cytosol] + H2O [cytosol] + 1,2-dioctadecanoyl-sn-glycerol 3-phosphate [cytosol] => ADP [cytosol] + H+ [cytosol] + Phosphate [cytosol] + 1,2-dioctadecanoyl-sn-glycerol 3-phosphate [periplasm] | several | - | ALW85_RS12795 | -
Phosphatidate transport via ABC system (n-C18:1, periplasm) | ATP [cytosol] + H2O [cytosol] + 1,2-dioctadec-11-enoyl-sn-glycerol 3-phosphate [cytosol] => ADP [cytosol] + H+ [cytosol] + Phosphate [cytosol] + 1,2-dioctadec-11-enoyl-sn-glycerol 3-phosphate [periplasm] | several | - | ALW85_RS12795 | -
Phosphatidylethanolamine transport via ABC system (n-C12:0, periplasm) | ATP [cytosol] + H2O [cytosol] + Phosphatidylethanolamine (didodecanoyl, n-C12:0) [cytosol] => ADP [cytosol] + H+ [cytosol] + Phosphate [cytosol] + Phosphatidylethanolamine (didodecanoyl, n-C12:0) [periplasm] | several | - | ALW85_RS12795 | -
Phosphatidylethanolamine transport via ABC system (n-C14:0, periplasm) | ATP [cytosol] + H2O [cytosol] + Phosphatidylethanolamine (ditetradecanoyl, n-C14:0) [cytosol] => ADP [cytosol] + H+ [cytosol] + Phosphate [cytosol] + Phosphatidylethanolamine (ditetradecanoyl, n-C14:0) [periplasm] | several | - | ALW85_RS12795 | -
Phosphatidylethanolamine transport via ABC system (n-C14:1, periplasm) | ATP [cytosol] + H2O [cytosol] + Phosphatidylethanolamine (ditetradec-7-enoyl, n-C14:1) [cytosol] => ADP [cytosol] + H+ [cytosol] + Phosphate [cytosol] + Phosphatidylethanolamine (ditetradec-7-enoyl, n-C14:1) [periplasm] | several | - | ALW85_RS12795 | -
Phosphatidylethanolamine transport via ABC system (n-C16:0, periplasm) | ATP [cytosol] + H2O [cytosol] + Phosphatidylethanolamine (dihexadecanoyl, n-C16:0) [cytosol] => ADP [cytosol] + H+ [cytosol] + Phosphate [cytosol] + Phosphatidylethanolamine (dihexadecanoyl, n-C16:0) [periplasm] | several | - | ALW85_RS12795 | -
Phosphatidylethanolamine transport via ABC system (n-C16:1, periplasm) | ATP [cytosol] + H2O [cytosol] + Phosphatidylethanolamine (dihexadec-9enoyl, n-C16:1) [cytosol] => ADP [cytosol] + H+ [cytosol] + Phosphate [cytosol] + Phosphatidylethanolamine (dihexadec-9enoyl, n-C16:1) [periplasm] | several | - | ALW85_RS12795 | -
Phosphatidylethanolamine transport via ABC system (n-C18:0, periplasm) | ATP [cytosol] + H2O [cytosol] + Phosphatidylethanolamine (dioctadecanoyl, n-C18:0) [cytosol] => ADP [cytosol] + H+ [cytosol] + Phosphate [cytosol] + Phosphatidylethanolamine (dioctadecanoyl, n-C18:0) [periplasm] | several | - | ALW85_RS12795 | -
Phosphatidylethanolamine transport via ABC system (n-C18:1, periplasm) | ATP [cytosol] + H2O [cytosol] + Phosphatidylethanolamine (dioctadec-11-enoyl, n-C18:1) [cytosol] => ADP [cytosol] + H+ [cytosol] + Phosphate [cytosol] + Phosphatidylethanolamine (dioctadec-11-enoyl, n-C18:1) [periplasm] | several | - | ALW85_RS12795 | -
Phosphatidylglycerol transport via ABC system (n-C12:0, periplasm) | ATP [cytosol] + H2O [cytosol] + Phosphatidylglycerol (didodecanoyl, n-C12:0) [cytosol] => ADP [cytosol] + H+ [cytosol] + Phosphate [cytosol] + Phosphatidylglycerol (didodecanoyl, n-C12:0) [periplasm] | several | - | ALW85_RS12795 | -
Phosphatidylglycerol transport via ABC system (n-C14:0, periplasm) | ATP [cytosol] + H2O [cytosol] + Phosphatidylglycerol (ditetradecanoyl, n-C14:0) [cytosol] => ADP [cytosol] + H+ [cytosol] + Phosphate [cytosol] + Phosphatidylglycerol (ditetradecanoyl, n-C14:0) [periplasm] | several | - | ALW85_RS12795 | -
Phosphatidylglycerol transport via ABC system (n-C14:1, periplasm) | ATP [cytosol] + H2O [cytosol] + Phosphatidylglycerol (ditetradec-7-enoyl, n-C14:1) [cytosol] => ADP [cytosol] + H+ [cytosol] + Phosphate [cytosol] + Phosphatidylglycerol (ditetradec-7-enoyl, n-C14:1) [periplasm] | several | - | ALW85_RS12795 | -
Phosphatidylglycerol transport via ABC system (n-C16:0, periplasm) | ATP [cytosol] + H2O [cytosol] + Phosphatidylglycerol (dihexadecanoyl, n-C16:0) [cytosol] => ADP [cytosol] + H+ [cytosol] + Phosphate [cytosol] + Phosphatidylglycerol (dihexadecanoyl, n-C16:0) [periplasm] | several | - | ALW85_RS12795 | -
Phosphatidylglycerol transport via ABC system (n-C16:1, periplasm) | ATP [cytosol] + H2O [cytosol] + Phosphatidylglycerol (dihexadec-9-enoyl, n-C16:1) [cytosol] => ADP [cytosol] + H+ [cytosol] + Phosphate [cytosol] + Phosphatidylglycerol (dihexadec-9-enoyl, n-C16:1) [periplasm] | several | - | ALW85_RS12795 | -
Phosphatidylglycerol transport via ABC system (n-C18:0, periplasm) | ATP [cytosol] + H2O [cytosol] + Phosphatidylglycerol (dioctadecanoyl, n-C18:0) [cytosol] => ADP [cytosol] + H+ [cytosol] + Phosphate [cytosol] + Phosphatidylglycerol (dioctadecanoyl, n-C18:0) [periplasm] | several | - | ALW85_RS12795 | -
Phosphatidylglycerol transport via ABC system (n-C18:1, periplasm) | ATP [cytosol] + H2O [cytosol] + Phosphatidylglycerol (dioctadec-11-enoyl, n-C18:1) [cytosol] => ADP [cytosol] + H+ [cytosol] + Phosphate [cytosol] + Phosphatidylglycerol (dioctadec-11-enoyl, n-C18:1) [periplasm] | several | - | ALW85_RS12795 | -
Phosphatidylglycerophosphate transport via ABC system (n-C12:0, periplasm) | ATP [cytosol] + H2O [cytosol] + Phosphatidylglycerophosphate (didodecanoyl, n-C12:0) [cytosol] => ADP [cytosol] + H+ [cytosol] + Phosphate [cytosol] + Phosphatidylglycerophosphate (didodecanoyl, n-C12:0) [periplasm] | several | - | ALW85_RS12795 | -
Phosphatidylglycerophosphate transport via ABC system (n-C14:0, periplasm) | ATP [cytosol] + H2O [cytosol] + Phosphatidylglycerophosphate (ditetradecanoyl, n-C14:0) [cytosol] => ADP [cytosol] + H+ [cytosol] + Phosphate [cytosol] + Phosphatidylglycerophosphate (ditetradecanoyl, n-C14:0) [periplasm] | several | - | ALW85_RS12795 | -
Phosphatidylglycerophosphate transport via ABC system (n-C14:1, periplasm) | ATP [cytosol] + H2O [cytosol] + Phosphatidylglycerophosphate (ditetradec-7-enoyl, n-C14:1) [cytosol] => ADP [cytosol] + H+ [cytosol] + Phosphate [cytosol] + Phosphatidylglycerophosphate (ditetradec-7-enoyl, n-C14:1) [periplasm] | several | - | ALW85_RS12795 | -
Phosphatidylglycerophosphate transport via ABC system (n-C16:0, periplasm) | ATP [cytosol] + H2O [cytosol] + Phosphatidylglycerophosphate (dihexadecanoyl, n-C16:0) [cytosol] => ADP [cytosol] + H+ [cytosol] + Phosphate [cytosol] + Phosphatidylglycerophosphate (dihexadecanoyl, n-C16:0) [periplasm] | several | - | ALW85_RS12795 | -
Phosphatidylglycerophosphate transport via ABC system (n-C16:1, periplasm) | ATP [cytosol] + H2O [cytosol] + Phosphatidylglycerophosphate (dihexadec-9-enoyl, n-C16:1) [cytosol] => ADP [cytosol] + H+ [cytosol] + Phosphate [cytosol] + Phosphatidylglycerophosphate (dihexadec-9-enoyl, n-C16:1) [periplasm] | several | - | ALW85_RS12795 | -
Phosphatidylglycerophosphate transport via ABC system (n-C18:0, periplasm) | ATP [cytosol] + H2O [cytosol] + Phosphatidylglycerophosphate (dioctadecanoyl, n-C18:0) [cytosol] => ADP [cytosol] + H+ [cytosol] + Phosphate [cytosol] + Phosphatidylglycerophosphate (dioctadecanoyl, n-C18:0) [periplasm] | several | - | ALW85_RS12795 | -
Phosphatidylglycerophosphate transport via ABC system (n-C18:1, periplasm) | ATP [cytosol] + H2O [cytosol] + Phosphatidylglycerophosphate (dioctadec-11-enoyl, n-C18:1) [cytosol] => ADP [cytosol] + H+ [cytosol] + Phosphate [cytosol] + Phosphatidylglycerophosphate (dioctadec-11-enoyl, n-C18:1) [periplasm] | several | - | ALW85_RS12795 | -
Protoheme transport via ABC system (periplasm) | ATP [cytosol] + H2O [cytosol] + Protoheme [cytosol] => ADP [cytosol] + H+ [cytosol] + Phosphate [cytosol] + Protoheme [periplasm] | several | 3.6.3.41 | ALW85_RS03990 and ALW85_RS03985 and ALW85_RS03995 | -
L-Prolinylglycine (Pro-Gly) transport via ABC system (periplasm) | ATP [cytosol] + H2O [cytosol] + L-Prolinylglycine [periplasm] => ADP [cytosol] + H+ [cytosol] + Phosphate [cytosol] + L-Prolinylglycine [cytosol] | several | - | ALW85_RS05975 and ALW85_RS12935 | -
L-proline transport via ABC system (periplasm) | ATP [cytosol] + H2O [cytosol] + L-Proline [periplasm] => ADP [cytosol] + H+ [cytosol] + Phosphate [cytosol] + L-Proline [cytosol] | several | - | ALW85_RS12400 and ALW85_RS09410 | -
L-proline reversible transport via proton symport (periplasm) | H+ [periplasm] + L-Proline [periplasm] <=> H+ [cytosol] + L-Proline [cytosol] | several | - | ALW85_RS00550 | -
Putrescine transport via ABC system (periplasm) | ATP [cytosol] + H2O [cytosol] + Putrescine [periplasm] => ADP [cytosol] + H+ [cytosol] + Phosphate [cytosol] + Putrescine [cytosol] | several | 3.6.3.31 | ALW85_RS03035 and ALW85_RS09745 and ALW85_RS09750 and ALW85_RS09755 | -
Spermidine transport via ABC system (periplasm) | ATP [cytosol] + H2O [cytosol] + Spermidine [periplasm] => ADP [cytosol] + H+ [cytosol] + Phosphate [cytosol] + Spermidine [cytosol] | several | 3.6.3.31 | ALW85_RS03035 and ALW85_RS09745 and ALW85_RS09750 and ALW85_RS09755 | -
Sulfoacetate transport via ABC system (periplasm) | ATP [cytosol] + H2O [cytosol] + Sulfoacetate [periplasm] => ADP [cytosol] + H+ [cytosol] + Phosphate [cytosol] + Sulfoacetate [cytosol] | several | - | ALW85_RS07605 and ALW85_RS06210 | -
Taurine transport via ABC system (periplasm) | ATP [cytosol] + H2O [cytosol] + Taurine [periplasm] => ADP [cytosol] + H+ [cytosol] + Phosphate [cytosol] + Taurine [cytosol] | several | 3.6.3.36 | ALW85_RS09040 and ALW85_RS09035 | -
Thiamine transport via ABC system (periplasm) | ATP [cytosol] + H2O [cytosol] + Thiamin [periplasm] => ADP [cytosol] + H+ [cytosol] + Phosphate [cytosol] + Thiamin [cytosol] | several | - | ALW85_RS05095 | -
Methanol reversible transport via diffusion (periplasm) | Methanol [periplasm] <=> Methanol [cytosol] | several | - | - | -
Pyruvate reversible transport via proton symport (periplasm) | H+ [periplasm] + Pyruvate [periplasm] <=> H+ [cytosol] + Pyruvate [cytosol] | several | - | - | -
Succinate transport via proton symport (2 H) (periplasm) | 2 H+ [periplasm] + Succinate [periplasm] => 2 H+ [cytosol] + Succinate [cytosol] | several | - | ALW85_RS11180 | -
2-oxoglutarate reversible transport via symport (periplasm) | H+ [periplasm] + 2-Oxoglutarate [periplasm] <=> 2-Oxoglutarate [cytosol] + H+ [cytosol] | several | - | ALW85_RS00550 | -
L-threonine transport via ABC system (periplasm) | ATP [cytosol] + H2O [cytosol] + L-Threonine [periplasm] => ADP [cytosol] + H+ [cytosol] + Phosphate [cytosol] + L-Threonine [cytosol] | several | - | ALW85_RS00365 and ALW85_RS09885 | -
L-valine transport via ABC system (periplasm) | ATP [cytosol] + H2O [cytosol] + L-Valine [periplasm] => ADP [cytosol] + H+ [cytosol] + Phosphate [cytosol] + L-Valine [cytosol] | several | - | ALW85_RS09885 and ALW85_RS00365 | -
D-xylose transport via ABC system (periplasm) | ATP [cytosol] + H2O [cytosol] + D-Xylose [periplasm] => ADP [cytosol] + H+ [cytosol] + Phosphate [cytosol] + D-Xylose [cytosol] | several | - | ALW85_RS05800 | -
Cob(1)alamin transport via ABC system (periplasm) | ATP [cytosol] + H2O [cytosol] + Cob(I)alamin [periplasm] => ADP [cytosol] + H+ [cytosol] + Phosphate [cytosol] + Cob(I)alamin [cytosol] | several | 3.6.3.33 | ALW85_RS05495 | -
CO2 transporter via diffusion (periplasm) | CO2 [periplasm] <=> CO2 [cytosol] | several | - | - | -
L-aspartate transport via ABC system (periplasm) | ATP [cytosol] + H2O [cytosol] + L-Aspartate [periplasm] => ADP [cytosol] + L-Aspartate [cytosol] + H+ [cytosol] + Phosphate [cytosol] | several | 3.6.3.21 | ALW85_RS09885 | -
L-aspartate transport in via proton symport (periplasm) | H+ [periplasm] + L-Aspartate [periplasm] => L-Aspartate [cytosol] + H+ [cytosol] | several | - | ALW85_RS11180 | -
Aspartate transport via proton symport (2 H) (periplasm) | 2 H+ [periplasm] + L-Aspartate [periplasm] => L-Aspartate [cytosol] + 2 H+ [cytosol] | several | - | ALW85_RS11180 | -
Acetate reversible transport via proton symport (periplasm) | H+ [periplasm] + Acetate [periplasm] <=> Acetate [cytosol] + H+ [cytosol] | several | - | ALW85_RS11180 | -
Na+/Acetate symport (periplasm) | Acetate [periplasm] + Sodium [periplasm] => Sodium [cytosol] + Acetate [cytosol] | several | - | - | -
L-alanine transport via ABC system (periplasm) | ATP [cytosol] + H2O [cytosol] + L-Alanine [periplasm] => ADP [cytosol] + L-Alanine [cytosol] + H+ [cytosol] + Phosphate [cytosol] | several | - | ALW85_RS09885 and ALW85_RS00365 | -
L-arabinose transport via ABC system (periplasm) | ATP [cytosol] + H2O [cytosol] + L-Arabinose [periplasm] => ADP [cytosol] + L-Arabinose [cytosol] + H+ [cytosol] + Phosphate [cytosol] | several | 3.6.3.17 | ALW85_RS07605 | -
Fumarate transport via proton symport (2 H) (periplasm) | 2 H+ [periplasm] + Fumarate [periplasm] => Fumarate [cytosol] + 2 H+ [cytosol] | several | - | ALW85_RS11180 | -
Cobinamide transport via ABC system (uptake, periplasm) | ATP [cytosol] + H2O [cytosol] + Cobinamide [periplasm] => ADP [cytosol] + H+ [cytosol] + Phosphate [cytosol] + Cobinamide [cytosol] | several | 3.6.3.33 | ALW85_RS05495 | -
Shikimate transport in via proton symport (periplasm) | H+ [periplasm] + Shikimate [periplasm] => H+ [cytosol] + Shikimate [cytosol] | several | - | ALW85_RS00550 | -
L-isoleucine transport via ABC system (periplasm) | ATP [cytosol] + H2O [cytosol] + L-Isoleucine [periplasm] => ADP [cytosol] + H+ [cytosol] + L-Isoleucine [cytosol] + Phosphate [cytosol] | several | - | ALW85_RS09885 and ALW85_RS00365 | -
L-leucine transport via ABC system (periplasm) | ATP [cytosol] + H2O [cytosol] + L-Leucine [periplasm] => ADP [cytosol] + H+ [cytosol] + L-Leucine [cytosol] + Phosphate [cytosol] | several | - | ALW85_RS00365 and ALW85_RS09885 | -
Malate transport via proton symport (2 H) (periplasm) | 2 H+ [periplasm] + L-Malate [periplasm] => 2 H+ [cytosol] + L-Malate [cytosol] | several | - | ALW85_RS11180 | -
Ornithine transport via ABC system (periplasm) | ATP [cytosol] + H2O [cytosol] + Ornithine [periplasm] => ADP [cytosol] + H+ [cytosol] + Ornithine [cytosol] + Phosphate [cytosol] | several | 3.6.3.21 | ALW85_RS05095 | -
Na+/Proline-L symporter (periplasm) | L-Proline [periplasm] + Sodium [periplasm] => Sodium [cytosol] + L-Proline [cytosol] | several | - | - | -
Adenosylcobalamin transport via ABC system (periplasm) | ATP [cytosol] + H2O [cytosol] + Adenosylcobalamin [periplasm] => Adenosylcobalamin [cytosol] + ADP [cytosol] + H+ [cytosol] + Phosphate [cytosol] | several | - | ALW85_RS05495 | -
D-ribose transport via ABC system (periplasm) | ATP [cytosol] + H2O [cytosol] + D-Ribose [periplasm] => ADP [cytosol] + H+ [cytosol] + Phosphate [cytosol] + D-Ribose [cytosol] | several | 3.6.3.17 | (ALW85_RS07605) or (ALW85_RS05095) or ALW85_RS04330 | -
L-glutamate transport via ABC system (periplasm) | ATP [cytosol] + H2O [cytosol] + L-Glutamate [periplasm] => ADP [cytosol] + L-Glutamate [cytosol] + H+ [cytosol] + Phosphate [cytosol] | several | 3.6.3.21 | ALW85_RS09885 | -
L-glutamate transport via proton symport, reversible (periplasm) | H+ [periplasm] + L-Glutamate [periplasm] <=> L-Glutamate [cytosol] + H+ [cytosol] | several | - | ALW85_RS11180 | -
Na+/glutamate symport (periplasm) | L-Glutamate [periplasm] + Sodium [periplasm] => Sodium [cytosol] + L-Glutamate [cytosol] | several | - | - | -
Glycolate transport via sodium symport (periplasm) | Glycolate [periplasm] + Sodium [periplasm] => Sodium [cytosol] + Glycolate [cytosol] | several | - | - | -
Glycolate transport via proton symport, reversible (periplasm) | H+ [periplasm] + Glycolate [periplasm] <=> H+ [cytosol] + Glycolate [cytosol] | several | - | - | -
H2O transport via diffusion (periplasm) | H2O [periplasm] <=> H2O [cytosol] | several | - | - | -
L-histidine transport via ABC system (periplasm) | ATP [cytosol] + H2O [cytosol] + L-Histidine [periplasm] => ADP [cytosol] + H+ [cytosol] + L-Histidine [cytosol] + Phosphate [cytosol] | several | 3.6.3.21 | (ALW85_RS12400 and ALW85_RS09410) or ALW85_RS11725 | -
L-lysine transport via ABC system (periplasm) | ATP [cytosol] + H2O [cytosol] + L-Lysine [periplasm] => ADP [cytosol] + H+ [cytosol] + L-Lysine [cytosol] + Phosphate [cytosol] | several | 3.6.3.21 | ALW85_RS11725 | -
D-glucose transport via PEP:Pyr PTS (periplasm) | Phosphoenolpyruvate [cytosol] + D-Glucose [periplasm] => Pyruvate [cytosol] + D-Glucose 6-phosphate [cytosol] | several | - | ALW85_RS11935 | -
D-galactose transport via ABC system (periplasm) | ATP [cytosol] + H2O [cytosol] + D-Galactose [periplasm] => ADP [cytosol] + D-Galactose [cytosol] + H+ [cytosol] + Phosphate [cytosol] | several | 3.6.3.17 | ALW85_RS07580 | -
D-mannose transport via PEP:Pyr PTS (periplasm) | Phosphoenolpyruvate [cytosol] + D-Mannose [periplasm] => D-Mannose 6-phosphate [cytosol] + Pyruvate [cytosol] | several | - | ALW85_RS11400 and ALW85_RS11405 | -
Fructose transport via PEP:Pyr PTS (f6p generating) (periplasm) | Phosphoenolpyruvate [cytosol] + D-Fructose [periplasm] => D-Fructose 6-phosphate [cytosol] + Pyruvate [cytosol] | several | - | ALW85_RS11405 and ALW85_RS11400 | -
D-glucose transport via ABC system (periplasm) | ATP [cytosol] + H2O [cytosol] + D-Glucose [periplasm] => ADP [cytosol] + D-Glucose [cytosol] + H+ [cytosol] + Phosphate [cytosol] | several | 3.6.3.17 | ALW85_RS07580 | -
Manganese (Mn+2) transport in via proton symport (periplasm) | H+ [periplasm] + Manganese [periplasm] => H+ [cytosol] + Manganese [cytosol] | several | - | ALW85_RS03035 | -
Hydrogen transport diffusion (periplasm) | Hydrogen [periplasm] <=> Hydrogen [cytosol] | several | - | ALW85_RS09230 and ALW85_RS09225 and ALW85_RS09220 | -
Glycine betaine transport via proton symport (periplasm) | H+ [periplasm] + Glycine betaine [periplasm] => Glycine betaine [cytosol] + H+ [cytosol] | several | - | ALW85_RS00550 | -
Orotate transport via proton symport (2 H) (periplasm) | 2 H+ [periplasm] + Orotate [periplasm] => 2 H+ [cytosol] + Orotate [cytosol] | several | - | ALW85_RS11180 | -
D-alanine transport in via proton symport (periplasm) | D-Alanine [periplasm] + H+ [periplasm] => D-Alanine [cytosol] + H+ [cytosol] | several | - | - | -
Autoinducer-2 ABC transporter | ATP [cytosol] + H2O [cytosol] + (2R,4S)-2-methyl-2,3,3,4-tetrahydroxytetrahydrofuran [periplasm] => ADP [cytosol] + H+ [cytosol] + (2R,4S)-2-methyl-2,3,3,4-tetrahydroxytetrahydrofuran [cytosol] + Phosphate [cytosol] | several | - | ALW85_RS05095 | -
L-cysteine export via ABC system (cytoplasm to periplasm) | ATP [cytosol] + L-Cysteine [cytosol] + H2O [cytosol] => ADP [cytosol] + H+ [cytosol] + Phosphate [cytosol] + L-Cysteine [periplasm] | several | 3.6.3.21 | ALW85_RS00585 and ALW85_RS00830 | -
L-cysteine uptake via ABC system (periplasm) | ATP [cytosol] + H2O [cytosol] + L-Cysteine [periplasm] => ADP [cytosol] + L-Cysteine [cytosol] + H+ [cytosol] + Phosphate [cytosol] | several | 3.6.3.21 | ALW85_RS05620 | -
Glutathione export via ABC system (cytoplasm to periplasm) | ATP [cytosol] + H2O [cytosol] + Reduced glutathione [cytosol] => ADP [cytosol] + H+ [cytosol] + Phosphate [cytosol] + Reduced glutathione [periplasm] | several | - | ALW85_RS00830 and ALW85_RS00585 | -
Reduced glutathione via ABC system (periplasm) | ATP [cytosol] + H2O [cytosol] + Reduced glutathione [periplasm] => ADP [cytosol] + H+ [cytosol] + Phosphate [cytosol] + Reduced glutathione [cytosol] | several | - | ALW85_RS12935 and ALW85_RS12930 | -
Formate transport via diffusion (cytoplasm to periplasm) | Formate [cytosol] => Formate [periplasm] | several | - | ALW85_RS03555 | -
Formate transport via proton symport (uptake only, periplasm) | H+ [periplasm] + Formate [periplasm] => Formate [cytosol] + H+ [cytosol] | several | - | ALW85_RS03555 | -

Genes: ALW85_RS03045, ALW85_RS05375, ALW85_RS03155, ALW85_RS05975, ALW85_RS12930, ALW85_RS12935, ALW85_RS11725, ALW85_RS07605, ALW85_RS06210, ALW85_RS03035, ALW85_RS05095, ALW85_RS09740, ALW85_RS00585, ALW85_RS00830, ALW85_RS05620, ALW85_RS05780, ALW85_RS05775, ALW85_RS12795, ALW85_RS04330, ALW85_RS03990, ALW85_RS03985, ALW85_RS03995, ALW85_RS12400, ALW85_RS09410, ALW85_RS09745, ALW85_RS09750, ALW85_RS09755, ALW85_RS09040, ALW85_RS09035, ALW85_RS11180, ALW85_RS00550, ALW85_RS00365, ALW85_RS09885, ALW85_RS05800, ALW85_RS05495, ALW85_RS03555, ALW85_RS11935, ALW85_RS07580, ALW85_RS11400, ALW85_RS11405, ALW85_RS09230, ALW85_RS09225, ALW85_RS09220

Subsystem: Transport, Inner Membrane